queuosine biosynthesis in Pseudomonas putida KT2440
Subsystem of RA9 (SystemsBioinformatics/pub-data), a genome-scale metabolic model of Pseudomonas putida KT2440. It holds 4 reactions and 4 genes.

1. 7-cyano-7-deazaguanine reductase, EC 1.7.1.13
   preQ0 + 2 NADPH + 3 H+ -> preQ1 + 2 NADP+  (system)
   Genes: PP_2160

2. tRNA-guanine transglycosylase, EC 2.4.2.29
   preQ1 + 16S rRNA guanine -> guanine + a 7-aminomethyl-7-deazaguanine at position 34 of a tRNA containing GUN anticodon  (system)
   Genes: PP_0833

3. tRNA preQ134 S-adenosylmethionine ribosyltransferase-isomerase, EC 2.4.99.17
   S-adenosyl-L-methionine + a 7-aminomethyl-7-deazaguanine at position 34 of a tRNA containing GUN anticodon -> adenine + L-methionine + H+ + a tRNA epoxyqueuosine  (system)
   Genes: PP_0832

4. epoxyqueuosine reductase, EC 1.17.99.6
   A(H2) + a tRNA epoxyqueuosine -> an oxidized electron carrier + H2O + a queuosine34 in tRNA  (system)
   Genes: PP_4900

Genes: PP_0832, PP_0833, PP_4900, PP_2160